One subsystem of Bifidobacterium longum DJO10A (maitevs/proyecto_redes), a genome-scale metabolic model of Bifidobacterium longum DJO10A: 51 reactions and 20 genes.
The model file names no subsystems; reactions are grouped by the subsystem or pathway that their identifiers have in BiGG, VMH, KEGG or MetaCyc, so a group may be only a fragment of its pathway.

- UDP-D-galactose(2-) → UDP-D-galacto-1,4-furanose in the cytosol. UDPgalactopyranose mutase (EC 5.4.99.9), encoded by 6666666_58915_peg_1632.
- Acetoacetyl-ACP + H+ + NADPH ⇌ (R)-3-hydroxybutanoyl-ACP + NADP+ in the cytosol. 3-oxoacyl-[acyl-carrier-protein] reductase (n-C4:0) (EC 1.1.1.100), encoded by 6666666_58915_peg_1350.
- (R)-3-hydroxybutanoyl-ACP → But-2-enoyl-ACP + H2O in the cytosol. 3-hydroxyacyl-[acyl-carrier-protein] dehydratase (n-C4:0) (EC 4.2.1.58), no gene assigned.
- But-2-enoyl-ACP + H+ + NADH → Butyryl-ACP (n-C4:0ACP) + NAD+ in the cytosol. Enoyl-[acyl-carrier-protein] reductase (NADH) (n-C4:0) (EC 2.3.1.-), no gene assigned.
- Butyryl-ACP (n-C4:0ACP) + H+ + Malonyl-[acyl-carrier protein] → 3-oxohexanoyl-ACP + Acyl carrier protein + CO2 in the cytosol. 3-oxoacyl-[acyl-carrier-protein] synthase (n-C6:0) (EC 2.3.1.86), no gene assigned.
- 3-oxohexanoyl-ACP + H+ + NADPH ⇌ R-3-Hydroxyhexanoyl-ACP + NADP+ in the cytosol. 3-oxoacyl-[acyl-carrier-protein] reductase (n-C6:0) (EC 1.1.1.100, 2.3.1.-, 2.3.1.85), encoded by 6666666_58915_peg_1350.
- R-3-Hydroxyhexanoyl-ACP → H2O + (2E)-Hexenoyl-ACP in the cytosol. 3-hydroxyacyl-[acyl-carrier-protein] dehydratase (n-C6:0) (EC 2.3.1.-, 2.3.1.85, 2.3.1.86), no gene assigned.
- H+ + NADH + (2E)-Hexenoyl-ACP → Hexanoyl-ACP (n-C6:0ACP) + NAD+ in the cytosol. Enoyl-[acyl-carrier-protein] reductase (NADH) (n-C6:0) (EC 2.3.1.-), no gene assigned.
- H+ + Hexanoyl-ACP (n-C6:0ACP) + Malonyl-[acyl-carrier protein] → 3-oxooctanoyl-ACP + Acyl carrier protein + CO2 in the cytosol. 3-oxoacyl-[acyl-carrier-protein] synthase (n-C8:0) (EC 2.3.1.86), no gene assigned.
- 3-oxooctanoyl-ACP + H+ + NADPH ⇌ (R)-3-hydroxyoctanoyl-ACP + NADP+ in the cytosol. 3-oxoacyl-[acyl-carrier-protein] reductase (n-C8:0) (EC 1.1.1.100, 2.3.1.-, 2.3.1.85), encoded by 6666666_58915_peg_1350.
- (R)-3-hydroxyoctanoyl-ACP → H2O + (2E)-octenoyl-ACP in the cytosol. 3-hydroxyacyl-[acyl-carrier-protein] dehydratase (n-C8:0) (EC 2.3.1.-, 2.3.1.85, 2.3.1.86), no gene assigned.
- H+ + NADH + (2E)-octenoyl-ACP → NAD+ + Octanoyl-ACP (n-C8:0ACP) in the cytosol. Enoyl-[acyl-carrier-protein] reductase (NADH) (n-C8:0) (EC 2.3.1.-), no gene assigned.
- H+ + Malonyl-[acyl-carrier protein] + Octanoyl-ACP (n-C8:0ACP) → 3-oxodecanoyl-ACP + Acyl carrier protein + CO2 in the cytosol. 3-oxoacyl-[acyl-carrier-protein] synthase (n-C10:0) (EC 2.3.1.86), no gene assigned.
- 3-oxodecanoyl-ACP + H+ + NADPH ⇌ (R)-3-hydroxydecanoyl-ACP + NADP+ in the cytosol. 3-oxoacyl-[acyl-carrier-protein] reductase (n-C10:0) (EC 1.1.1.100, 2.3.1.-, 2.3.1.85), encoded by 6666666_58915_peg_1350.
- (R)-3-hydroxydecanoyl-ACP → H2O + (2E)-decenoyl-ACP in the cytosol. 3-hydroxyacyl-[acyl-carrier-protein] dehydratase (n-C10:0) (EC 2.3.1.-, 2.3.1.85, 2.3.1.86), no gene assigned.
- H+ + NADH + (2E)-decenoyl-ACP → Decanoyl-ACP (n-C10:0ACP) + NAD+ in the cytosol. Enoyl-[acyl-carrier-protein] reductase (NADH) (n-C10:0) (EC 2.3.1.-), no gene assigned.
- Decanoyl-ACP (n-C10:0ACP) + H+ + Malonyl-[acyl-carrier protein] → 3-oxododecanoyl-ACP + Acyl carrier protein + CO2 in the cytosol. 3-oxoacyl-[acyl-carrier-protein] synthase (n-C12:0) (EC 2.3.1.86), no gene assigned.
- 3-oxododecanoyl-ACP + H+ + NADPH ⇌ R-3-Hydroxydodecanoyl-ACP + NADP+ in the cytosol. 3-oxoacyl-[acyl-carrier-protein] reductase (n-C12:0) (EC 1.1.1.100, 2.3.1.-, 2.3.1.85), encoded by 6666666_58915_peg_1350.
- R-3-Hydroxydodecanoyl-ACP → H2O + (2E)-dodecenoyl-ACP in the cytosol. 3-hydroxyacyl-[acyl-carrier-protein] dehydratase (n-C12:0) (EC 2.3.1.-, 2.3.1.85, 2.3.1.86), no gene assigned.
- H+ + NADH + (2E)-dodecenoyl-ACP → Dodecanoyl-ACP (n-C12:0ACP) + NAD+ in the cytosol. Enoyl-[acyl-carrier-protein] reductase (NADH) (n-C12:0) (EC 2.3.1.-), no gene assigned.
- Dodecanoyl-ACP (n-C12:0ACP) + H+ + Malonyl-[acyl-carrier protein] → 3-oxotetradecanoyl-ACP + Acyl carrier protein + CO2 in the cytosol. 3-oxoacyl-[acyl-carrier-protein] synthase (n-C14:0) (EC 2.3.1.86), no gene assigned.
- 3-oxotetradecanoyl-ACP + H+ + NADPH ⇌ (R)-3-hydroxytetradecanoyl-ACP + NADP+ in the cytosol. 3-oxoacyl-[acyl-carrier-protein] reductase (n-C14:0) (EC 1.1.1.100, 2.3.1.-, 2.3.1.85), encoded by 6666666_58915_peg_1350.
- (R)-3-hydroxytetradecanoyl-ACP → H2O + (2E)-tetradecenoyl-ACP in the cytosol. 3-hydroxyacyl-[acyl-carrier-protein] dehydratase (n-C14:0) (EC 2.3.1.-, 2.3.1.85, 2.3.1.86), no gene assigned.
- H+ + NADH + (2E)-tetradecenoyl-ACP → Myristoyl-ACP (n-C14:0ACP) + NAD+ in the cytosol. Enoyl-[acyl-carrier-protein] reductase (NADH) (n-C14:0) (EC 2.3.1.-), no gene assigned.
- H+ + Malonyl-[acyl-carrier protein] + Myristoyl-ACP (n-C14:0ACP) → 3-oxohexadecanoyl-ACP + Acyl carrier protein + CO2 in the cytosol. 3-oxoacyl-[acyl-carrier-protein] synthase (n-C16:0) (EC 2.3.1.86), no gene assigned.
- 3-oxohexadecanoyl-ACP + H+ + NADPH ⇌ (R)-3-hydroxypalmitoyl-ACP + NADP+ in the cytosol. 3-oxoacyl-[acyl-carrier-protein] reductase (n-C16:0) (EC 1.1.1.100, 2.3.1.-, 2.3.1.85), encoded by 6666666_58915_peg_1350.
- (R)-3-hydroxypalmitoyl-ACP → H2O + (2E)-hexadecenoyl-ACP in the cytosol. 3-hydroxyacyl-[acyl-carrier-protein] dehydratase (n-C16:0) (EC 2.3.1.-, 2.3.1.85, 2.3.1.86), no gene assigned.
- H+ + NADH + (2E)-hexadecenoyl-ACP → NAD+ + Palmitoyl-ACP (n-C16:0ACP) in the cytosol. Enoyl-[acyl-carrier-protein] reductase (NADH) (n-C16:0) (EC 1.3.1.9), no gene assigned.
- H+ + Malonyl-[acyl-carrier protein] + Palmitoyl-ACP (n-C16:0ACP) → 3-oxostearoyl-ACP + Acyl carrier protein + CO2 in the cytosol. 3-oxoacyl-[acyl-carrier-protein] synthase (n-C18:0) (EC 2.3.1.41), no gene assigned.
- 3-oxostearoyl-ACP + H+ + NADPH ⇌ 3-hydroxyoctodecanoyl-ACP + NADP+ in the cytosol. 3-oxoacyl-[acyl-carrier-protein] reductase (n-C18:0) (EC 1.1.1.100), encoded by 6666666_58915_peg_1350.
- 3-hydroxyoctodecanoyl-ACP → H2O + (2E)-octadecenoyl-ACP in the cytosol. 3-hydroxyacyl-[acyl-carrier-protein] dehydratase (n-C18:0) (EC 2.3.1.-, 4.2.1.-, 4.2.1.61), no gene assigned.
- H+ + NADH + (2E)-octadecenoyl-ACP → NAD+ + Octadecanoyl-ACP (n-C18:0ACP) in the cytosol. Enoyl-[acyl-carrier-protein] reductase (NADH) (n-C18:0) (EC 1.3.1.9), no gene assigned.
- Acetyl-CoA + D-Glucosamine 1-phosphate → N-Acetyl-D-glucosamine 1-phosphate + CoA + H+ in the cytosol. Glucosamine-1-phosphate N-acetyltransferase (EC 2.3.1.157, 2.3.1.4), encoded by 6666666_58915_peg_755.
- N-Acetyl-D-glucosamine 1-phosphate + H+ + UTP → Diphosphate + UDP-N-acetyl-alpha-D-glucosamine(2-) in the cytosol. UDP-N-Acetylglucosamine Diphosphorylase (EC 2.7.7.23), encoded by 6666666_58915_peg_755.
- UDP-N-acetyl-alpha-D-glucosamine(2-) ⇌ UDP-N-acetyl-D-mannosamine in the cytosol. UDP-N-acetylglucosamine 2-epimerase (EC 5.1.3.14), no gene assigned.
- UDP-N-acetyl-alpha-D-glucosamine(2-) + Undecaprenyl phosphate → UMP + Undecaprenyl diphospho-N-acetyl-glucosamine in the cytosol. UDP-N-acetylglucosamine:undecaprenylphosphate N-acetylglucosamine -1-phosphate transferase, encoded by 6666666_58915_peg_1956.
- UDP-N-acetyl-alpha-D-glucosamine(2-) + Undecaprenyl-diphospho-N-acetylmuramoyl-L-alanyl-D-glutamyl-meso-2,6-diaminopimeloyl-D-alanyl-D-alanine → H+ + Undecaprenyl-diphospho-N-acetylmuramoyl-(N-acetylglucosamine)-L-ala-D-glu-meso-2,6-diaminopimeloyl-D-ala-D-ala + UDP in the cytosol. UDP-N-acetylglucosamine-N-acetylmuramyl-(pentapeptide)pyrophosphoryl-undecaprenol N-acetylglucosamine transferase (EC 2.4.1.227), encoded by 6666666_58915_peg_208.
- D-Fructose 6-phosphate + L-glutamine → D-Glucosamine 6-phosphate + L-glutamate in the cytosol. Glutamine-Fructose-6-Phosphate Transaminase (EC 2.6.1.16), encoded by 205913_11_peg_927.
- D-Glucosamine 1-phosphate ⇌ D-Glucosamine 6-phosphate in the cytosol. Phosphoglucosamine mutase (EC 5.4.2.10), encoded by 6666666_58915_peg_983.
- D-Glutamate ⇌ L-glutamate in the cytosol. Glutamate racemase (EC 5.1.1.3), encoded by 6666666_58915_peg_125.
- H+ + NADPH + UDP-N-acetyl-3-O-(1-carboxyvinyl)-D-glucosamine → NADP+ + UDP-N-acetylmuramate in the cytosol. UDP-N-acetylenolpyruvoylglucosamine reductase (EC 1.3.1.98), encoded by 6666666_58915_peg_1741 or 6666666_58915_peg_1742.
- L-alanine + ATP-energy + UDP-N-acetylmuramate → ADP + H+ + phosphate + UDP-N-acetylmuramoyl-L-alanine in the cytosol. UDP-N-acetylmuramoyl-L-alanine synthetase (EC 6.3.2.8), encoded by 6666666_58915_peg_209.
- ATP-energy + D-Glutamate + UDP-N-acetylmuramoyl-L-alanine → ADP + H+ + phosphate + UDP-N-acetylmuramoyl-L-alanyl-D-glutamate in the cytosol. UDP-N-acetylmuramoyl-L-alanyl-D-glutamate synthetase (EC 6.3.2.9), encoded by 6666666_58915_peg_206.
- Meso-2,6-Diaminoheptanedioate + ATP-energy + UDP-N-acetylmuramoyl-L-alanyl-D-glutamate → ADP + H+ + phosphate + UDP-N-acetylmuramoyl-L-alanyl-D-gamma-glutamyl-meso-2,6-diaminopimelate in the cytosol. UDP-N-acetylmuramoyl-L-alanyl-D-glutamyl-meso-2,6-diaminopimelate synthetase (EC 6.3.2.13), encoded by 6666666_58915_peg_203.
- D-Alanyl-D-alanine + ATP-energy + UDP-N-acetylmuramoyl-L-alanyl-D-gamma-glutamyl-meso-2,6-diaminopimelate → ADP + H+ + phosphate + UDP-N-acetylmuramoyl-L-alanyl-D-glutamyl-meso-2,6-diaminopimeloyl-D-alanyl-D-alanine in the cytosol. UDP-N-acetylmuramoyl-L-alanyl-D-glutamyl-meso-2,6-diaminopimeloyl-D-alanyl-D-alanine synthetase (EC 6.3.2.10), encoded by 6666666_58915_peg_204.
- Undecaprenyl phosphate + UDP-N-acetylmuramoyl-L-alanyl-D-glutamyl-meso-2,6-diaminopimeloyl-D-alanyl-D-alanine → Undecaprenyl-diphospho-N-acetylmuramoyl-L-alanyl-D-glutamyl-meso-2,6-diaminopimeloyl-D-alanyl-D-alanine + UMP in the cytosol. Phospho-N-acetylmuramoyl-pentapeptide-transferase (meso-2,6-diaminopimelate) (EC 2.7.8.13), encoded by 6666666_58915_peg_205.
- H2O + Undecaprenyl diphosphate → H+ + phosphate + Undecaprenyl phosphate in the cytosol. Undecaprenyl-diphosphatase, encoded by 6666666_58915_peg_472.
- DTTP + D-Glucose 1-phosphate + H+ → DTDP-glucose(2-) + Diphosphate in the cytosol. Glucose-1-Phosphate Thymidylyltransferase (EC 2.7.7.24), encoded by 6666666_58915_peg_1623.
- DTDP-glucose(2-) → DTDP-4-dehydro-6-deoxy-alpha-D-glucose(2-) + H2O in the cytosol. DTDPglucose 4, 6-Dehydratase (EC 4.2.1.46), encoded by 6666666_58915_peg_1621.
- DTDP-4-dehydro-6-deoxy-alpha-D-glucose(2-) → DTDP-4-dehydro-6-deoxy-L-mannose(2-) in the cytosol. DTDP-4-Dehydrorhamnose 3, 5-Epimerase (EC 5.1.3.13), encoded by 6666666_58915_peg_1622.
- H2O + 1D-myo-inositol 1-phosphate(2-) → Myo-inositol + phosphate in the cytosol. Myo-Inositol 1-Phosphatase (EC 3.1.3.25), encoded by 6666666_58915_peg_2031.

Genes: 6666666_58915_peg_1632, 6666666_58915_peg_1350, 6666666_58915_peg_1956, 6666666_58915_peg_755, 205913_11_peg_927, 6666666_58915_peg_125, 6666666_58915_peg_205, 6666666_58915_peg_983, 6666666_58915_peg_203, 6666666_58915_peg_208, 6666666_58915_peg_206, 6666666_58915_peg_209, 6666666_58915_peg_1741, 6666666_58915_peg_1742, 6666666_58915_peg_472, 6666666_58915_peg_204, 6666666_58915_peg_1623, 6666666_58915_peg_2031, 6666666_58915_peg_1622, 6666666_58915_peg_1621

Subsystem: Cell Envelope Biosynthesis